Citrate cycle (TCA cycle) in Acetohalobium arabaticum DSM 5501
Subsystem of KBase model GCF_000144695.1, a genome-scale metabolic model of Acetohalobium arabaticum DSM 5501. It holds 6 reactions and 8 genes.
The model file names no subsystems; reactions are grouped by the subsystem or pathway that their identifiers have in BiGG, VMH, KEGG or MetaCyc, so a group may be only a fragment of its pathway.

1. Succinate:CoA ligase (ADP-forming), EC 6.2.1.5
   ATP + CoA + Succinate <-> ADP + Phosphate + Succinyl-CoA  (cytosol)
   Genes: acear_RS08165

2. Isocitrate:NAD+ oxidoreductase (decarboxylating), EC 1.1.1.286, 1.1.1.41
   NAD + Isocitrate -> NADH + CO2 + 2-Oxoglutarate  (cytosol)
   Genes: acear_RS10435

3. (S)-malate hydro-lyase (fumarate-forming), EC 4.2.1.2
   L-Malate <-> H2O + Fumarate  (cytosol)
   Genes: acear_RS02620 and acear_RS02615 and acear_RS02825 and acear_RS02830

4. isocitrate hydro-lyase (cis-aconitate-forming), EC 4.2.1.3
   Isocitrate <-> H2O + cis-Aconitate  (cytosol)
   Genes: acear_RS10415

5. citrate hydro-lyase (cis-aconitate-forming), EC 4.2.1.3, 4.2.1.4
   Citrate <-> H2O + cis-Aconitate  (cytosol)
   Genes: acear_RS10415

6. acetyl-CoA:oxaloacetate C-acetyltransferase (thioester-hydrolysing), EC 2.3.3.1, 2.3.3.16, 2.3.3.3
   H2O + Acetyl-CoA + Oxaloacetate -> CoA + H+ + Citrate  (cytosol)
   Genes: acear_RS02835